Phosphatidylethanolamine Biosynthesis PE(24:1(15Z)/22:2(13Z,16Z)) (SMP0150935, PW152604)

Organism: Bos taurus
Category: Metabolite Pathway / Metabolic
Propagated by homology from SMP0015889

Summary
Phosphatidylethanolamines (PE) are a class of phospholipids that incorporate a phosphoric acid headgroup into a diacylglycerol backbone. They are the second most abundant phospholipid in eukaryotic cell membranes, and contrary to phosphatidylcholine, it is concentrated with phosphatidylserine in the cell membrane's inner leaflet. In Homo sapiens, there exist two phosphatidylethanolamine biosynthesis pathways. In the visualization, all enzymes that are dark green in colour are membrane-localized. The first pathway synthesizes phosphatidylethanolamine from ethanolamine via the Kennedy pathway. First, the cytosol-localized enzyme choline/ethanolamine kinase catalyzes the conversion of choline into phosphocholine. Second, choline-phosphate cytidylyltransferase, localized to the endoplasmic reticulum membrane, catalyzes the conversion of phosphocholine to CDP-choline. Last, choline/ethanolaminephosphotransferase catalyzes phosphatidylcholine biosynthesis from CDP-choline. It requires either magnesium or manganese ions as cofactors. Phosphatidylethanolamine is also synthesized from phosphatidylserine at the mitochondrial inner membrane by phosphatidylserine decarboxylase. Phosphatidylserine, itself, is synthesized using a base-exchange reaction with phosphatidylcholine. This reaction is catalyzed by phosphatidylserine synthase which is located in the endoplasmic reticulum membrane.

Reactions among these elements
1. Ethanolamine + Adenosine triphosphate => O-Phosphoethanolamine + Adenosine diphosphate + Hydrogen Ion; catalysed by Choline/ethanolamine kinase
2. Cytidine triphosphate + O-Phosphoethanolamine => Pyrophosphate + CDP-ethanolamine; catalysed by Ethanolamine-phosphate cytidylyltransferase (PCYT2)
3. CDP-ethanolamine + DG(24:1(15Z)/22:2(13Z,16Z)/0:0) => Cytidine monophosphate + PE(24:1(15Z)/22:2(13Z,16Z)); catalysed by Choline/ethanolaminephosphotransferase
4. PC(24:1(15Z)/22:2(13Z,16Z)) + L-Serine => Choline + PS(24:1(15Z)/22:2(13Z,16Z)); catalysed by Phosphatidylserine synthase
5. PS(24:1(15Z)/22:2(13Z,16Z)) => PE(24:1(15Z)/22:2(13Z,16Z)) + Carbon dioxide; catalysed by Phosphatidylserine decarboxylase

Proteins
Ethanolamine-phosphate cytidylyltransferase (PCYT2, Q5EA75)

Metabolites
Adenosine diphosphate; Adenosine triphosphate; Carbon dioxide; CDP-ethanolamine; Choline; Cytidine monophosphate; Cytidine triphosphate; DG(24:1(15Z)/22:2(13Z,16Z)/0:0); Ethanolamine; Hydrogen Ion; L-Serine; O-Phosphoethanolamine; PC(24:1(15Z)/22:2(13Z,16Z)); PE(24:1(15Z)/22:2(13Z,16Z)); Phosphatidylcholine; PS(24:1(15Z)/22:2(13Z,16Z)); Pyrophosphate

References
PMID 19393038, PMID 16305752, PMID 6859873